One subsystem of azo_vine (PNNL-CompBio/CONCERTO), a genome-scale metabolic model of an organism or community that the file does not name: 8 reactions and 2 genes.

reaction | equation | compartment | EC | gene rule | PMID
NADPH hydratase | H2O + NADPH -> (R)-NADPHX | cytosol | - | Avin_25890 | -
NADPHX epimerase | (R)-NADPHX <-> (S)-NADPHX | cytosol | - | Avin_07490 | -
NADPHX dehydratase | ADP + (S)-NADPHX -> H+ + Phosphate + NADPH + AMP | cytosol | - | Avin_07490 | -
NADPH hydratase | H2O + NADPH -> (S)-NADPHX | cytosol | - | Avin_25890 | -
NADH hydratase | H2O + NADH -> Adenosine 5'-(3-{5-[(2S)-5-carbamoyl-2-hydroxy-3,4-dihydropyridin-1-yl]-5-deoxy-?-D-ribofuranosyl} dihydrogen diphosphate) | cytosol | - | Avin_25890 | -
NADHX dehydratase | ADP + Adenosine 5'-(3-{5-[(2S)-5-carbamoyl-2-hydroxy-3,4-dihydropyridin-1-yl]-5-deoxy-?-D-ribofuranosyl} dihydrogen diphosphate) -> H+ + Phosphate + NADH + AMP | cytosol | - | Avin_07490 | -
NADHX epimerase | Adenosine 5'-(3-{5-[(2S)-5-carbamoyl-2-hydroxy-3,4-dihydropyridin-1-yl]-5-deoxy-?-D-ribofuranosyl} dihydrogen diphosphate) <-> (R)-NADHX | cytosol | - | Avin_07490 | -
NADH hydratase | H2O + NADH -> (R)-NADHX | cytosol | - | Avin_25890 | -

Subsystem: Metabolite Repair